Organism: Homo sapiens
Category: Metabolic

Summary
A triglyceride (TG, triacylglycerol, TAG, or triacylglyceride) is an ester derived from glycerol and three fatty acids. Triglycerides are the main constituents of body fat in humans and other animals, as well as vegetable fat. They are also present in the blood to enable the bidirectional transference of adipose fat and blood glucose from the liver, and are a major component of human skin oils. (Wikipedia) De novo biosynthesis of triglycerides is also known as the phosphatidic acid pathway, and it is mainly associated with the liver and adipose tissue. All membrane-localized enzymes are coloured dark green in the image. First, dihydroxyacetone phosphate (or glycerone phosphate) from glycolysis is used by the cytosolic enzyme glycerol-3-phosphate dehydrogenase [NAD(+)] to synthesize sn-glycerol 3-phosphate. Second, the mitochondrial outer membrane enzyme glycerol-3-phosphate acyltransferase esterifies an acyl-group to the sn-1 position of sn-glycerol 3-phosphate to form 1-acyl-sn-glycerol 3-phosphate (lysophosphatidic acid or LPA). The next three steps are localized to the endoplasmic reticulum membrane. The enzyme 1-acyl-sn-glycerol-3-phosphate acyltransferase converts LPA into phosphatidic acid (1,2-diacyl-sn-glycerol 3-phosphate) by esterifying an acyl-group to the sn-2 position of the glycerol backbone. Next, magnesium-dependent phosphatidate phosphatase catalyzes the conversion of phosphatidic acid into diacylglycerol. Last, the enzyme diacylglycerol O-acyltransferase synthesizes triacylglycerol from diacylglycerol and a fatty acyl-CoA.

Proteins
Glycerol-3-phosphate acyltransferase 1, mitochondrial (GPAM, Q9HCL2); Glycerol-3-phosphate dehydrogenase [NAD(+)], cytoplasmic (GPD1, P21695); 1-acyl-sn-glycerol-3-phosphate acyltransferase alpha (AGPAT1, Q99943); Diacylglycerol O-acyltransferase 1 (DGAT1, O75907); Phosphatidate phosphatase LPIN1 (LPIN1, Q14693)

Metabolites
Coenzyme A; DG(14:0/15:0/0:0); Dihydroxyacetone phosphate; Eicosadienoyl-CoA; Glycerol 3-phosphate; Hydrogen Ion; LPA(14:0/0:0); NAD; NADH; PA(14:0/15:0); Pentadecanoyl-CoA; Phosphate; TG(14:0/15:0/20:2(11Z,14Z)); Tetradecanoyl-CoA; Water

Steps
1. NADH + Dihydroxyacetone phosphate + Hydrogen Ion => NAD + Glycerol 3-phosphate; enzyme: Glycerol-3-phosphate dehydrogenase [NAD(+)], cytoplasmic (GPD1)
2. Tetradecanoyl-CoA + Glycerol 3-phosphate => Coenzyme A + LPA(14:0/0:0); enzyme: Glycerol-3-phosphate acyltransferase 1, mitochondrial (GPAM)
3. Pentadecanoyl-CoA + LPA(14:0/0:0) => Coenzyme A + PA(14:0/15:0); enzyme: 1-acyl-sn-glycerol-3-phosphate acyltransferase alpha (AGPAT1)
4. Water + PA(14:0/15:0) => DG(14:0/15:0/0:0) + Phosphate; enzyme: Phosphatidate phosphatase LPIN1 (LPIN1)
5. DG(14:0/15:0/0:0) + Eicosadienoyl-CoA => Coenzyme A + TG(14:0/15:0/20:2(11Z,14Z)); enzyme: Diacylglycerol O-acyltransferase 1 (DGAT1)

Linked pathways
Glycolysis via Dihydroxyacetone phosphate

References
PMID 18238778, PMID 21873652, PMID 16214399, PMID 8944226, PMID 24549054, PMID 7772607, PMID 14702039, PMID 17974005

Pathway: De Novo Triacylglycerol Biosynthesis TG(14:0/15:0/20:2(11Z,14Z)) (SMP0032413, PW033312)